A KEGG organism pathway
Organism: Yersinia pestis D182038 (Prokaryotes > Bacteria > Enterobacteria > Yersinia)
The steps and any description are KEGG's general ones. This genome's genes are matched to them by orthology.

Reactions
L-Lysine => N6-Hydroxy-L-lysine. L-Lysine + Oxygen + NADPH + H+ <=> N6-Hydroxy-L-lysine + NADP+ + H2O (R00448, EC 1.14.13.59). Catalysed by lysine N6-hydroxylase: iucD (YPD8_0700).
N6-Hydroxy-L-lysine => N6-Acetyl-N6-hydroxy-L-lysine. Acetyl-CoA + N6-Hydroxy-L-lysine <=> CoA + N6-Acetyl-N6-hydroxy-L-lysine (R03168, EC 2.3.1.102). Catalysed by acetyl CoA:N6-hydroxylysine acetyl transferase: iucB (YPD8_0702).
N6-Acetyl-N6-hydroxy-L-lysine => N2-Citryl-N6-acetyl-N6-hydroxy-L-lysine. Citrate + N6-Acetyl-N6-hydroxy-L-lysine + ATP <=> N2-Citryl-N6-acetyl-N6-hydroxy-L-lysine + AMP + Diphosphate (R10090, EC 6.3.2.38). Catalysed by N2-citryl-N6-acetyl-N6-hydroxylysine synthase: iucA2 (YPD8_0703), iucA1 (YPD8_0704).
N2-Citryl-N6-acetyl-N6-hydroxy-L-lysine => Aerobactin. N2-Citryl-N6-acetyl-N6-hydroxy-L-lysine + N6-Acetyl-N6-hydroxy-L-lysine + ATP <=> Aerobactin + AMP + Diphosphate (R10091, EC 6.3.2.39). Catalysed by aerobactin synthase: iucC (YPD8_0701).

The pathway described above: Biosynthesis of various other secondary metabolites - Yersinia pestis D182038
KEGG pathway ypx00997
Class: Metabolism > Biosynthesis of other secondary metabolites
